Carotenoid biosynthesis in Pseudorhodoferax sp. Leaf274
Subsystem of 1736318.0 (lanl/friendlyNets), a genome-scale metabolic model of Pseudorhodoferax sp. Leaf274. It holds 3 reactions and 2 genes.
The model file names no subsystems; reactions are grouped by the subsystem or pathway that their identifiers have in BiGG, VMH, KEGG or MetaCyc, so a group may be only a fragment of its pathway.

1. Geranylgeranyl-diphosphate:geranylgeranyl-diphosphate geranylgeranyltransferase (rxn01489_c0), EC 2.5.1.32, 2.5.1.99
   2 Geranylgeranyl diphosphate -> PPi + H+ + Prephytoene diphosphate  (cytosol)
   Genes: WP_056897371.1 or WP_056902541.1

2. prephytoene diphosphate:geranylgeranyl-diphosphate geranylgeranyltransferase (rxn02945_c0), EC 2.5.1.32
   Prephytoene diphosphate -> 15-cis-Phytoene + PPi + H+  (cytosol)
   Genes: WP_056897371.1 or WP_056902541.1

3. prephytoene diphosphate:geranylgeranyl-diphosphate geranylgeranyltransferase (rxn05031_c0), EC 2.5.1.32
   Prephytoene diphosphate -> Phytoene + PPi + H+  (cytosol)
   Genes: WP_056897371.1 or WP_056902541.1